SRR9206397.asm1 (Gibbons-Lab/2021_microbiome_course_data): Pentose and glucuronate interconversions
Organism: an organism or community that the file does not name
3 reactions and 3 genes.
The model file names no subsystems; reactions are grouped by the subsystem or pathway that their identifiers have in BiGG, VMH, KEGG or MetaCyc, so a group may be only a fragment of its pathway.

reaction | equation | compartment | EC | gene rule | PMID
ABFA: Alpha-N-arabinofuranosidase | Alpha-L-Arabinan (3 subunits) + 2 H2O -> 3 L-Arabinose | extracellular space | - | k141_50_27 | -
ARABR: Arabinose reductase | L-Arabinose + H+ + NADPH -> L Arabinitol + NADP+ | cytosol | 1.1.1.2, 1.1.1.21 | k141_115_17 | -
RBK_Dr: D-ribulokinase (D-ribulose) | ATP + D-Ribulose -> ADP + H+ + D-Ribulose 5-phosphate | cytosol | 2.7.1.16, 2.7.1.47 | k141_49_105 | -